Lactobacillus casei strain LC5 (Tjmoutinho/Lactobacillus): Ascorbate and aldarate metabolism
Organism: Lacticaseibacillus casei
3 reactions and 4 genes.
The model file names no subsystems; reactions are grouped by the subsystem or pathway that their identifiers have in BiGG, VMH, KEGG or MetaCyc, so a group may be only a fragment of its pathway.

- D-Mucic acid → H2O + 5-Dehydro-4-deoxy-D-glucarate in the cytosol. galactarate hydro-lyase (5-dehydro-4-deoxy-D-glucarate-forming) (EC 4.2.1.42), encoded by 1582__SBML_DOTcSBML_DOT__peg_._2004.
- H2O + L-Ascorbate 6-phosphate → 3-keto-L-gulonate-6-phosphate in the cytosol. L-ascorbate 6-phosphate lactonase (EC 3.1.1.-), encoded by 1582__SBML_DOTcSBML_DOT__peg_._2839 or 1582__SBML_DOTcSBML_DOT__peg_._368.
- Phosphate + H+ + GDP-L-galactose ⇌ GDP + L-Galactose 1-phosphate in the cytosol. rxn07493 (EC 2.7.7.-, 2.7.7.69), encoded by 1582__SBML_DOTcSBML_DOT__peg_._1405.